ecModel_batch (SysBioChalmers/EnzymeConstrained_humanModels): Transport reactions (part 6 of 14)
Organism: Homo sapiens
3184 reactions and 344 genes.

reaction | equation | compartment | EC | gene rule | PMID
(reversible) | H+ [peroxisome] + pyruvate [peroxisome] → H+ [cytosol] + pyruvate [cytosol] | several | - | SLC16A7 or SLC16A3 or SLC16A1 or SLC16A4 or SLC16A5 | -
(reversible) | acetoacetate [extracellular] + pyruvate [cytosol] → acetoacetate [cytosol] + pyruvate [extracellular] | several | - | SLC16A7 or SLC16A3 or SLC16A1 or SLC16A4 or SLC16A5 | -
HMR_6003 | acetoacetate [cytosol] + propanoate [extracellular] → acetoacetate [extracellular] + propanoate [cytosol] | several | - | SLC16A7 or SLC16A3 or SLC16A1 or SLC16A4 or SLC16A5 | -
HMR_6025 | acetoacetate [extracellular] + AKG [cytosol] → acetoacetate [cytosol] + AKG [extracellular] | several | - | SLC16A7 or SLC16A3 or SLC16A1 or SLC16A4 or SLC16A5 | -
HMR_6046 | acetoacetate [cytosol] + butyrate [extracellular] → acetoacetate [extracellular] + butyrate [cytosol] | several | - | SLC16A7 or SLC16A3 or SLC16A1 or SLC16A4 or SLC16A5 | -
(reversible) | acetoacetate [extracellular] + formate [cytosol] → acetoacetate [cytosol] + formate [extracellular] | several | - | SLC16A7 or SLC16A3 or SLC16A1 or SLC16A4 or SLC16A5 | -
HMR_4977 | acetoacetate [cytosol] + H+ [cytosol] → acetoacetate [mitochondria] + H+ [mitochondria] | several | - | SLC16A1 | -
(reversible) | acetate [extracellular] + acetoacetate [cytosol] → acetate [cytosol] + acetoacetate [extracellular] | several | - | SLC16A7 or SLC16A3 or SLC16A1 or SLC16A4 or SLC16A5 | -
HMR_6031 | acetate [cytosol] + formate [extracellular] → acetate [extracellular] + formate [cytosol] | several | - | SLC16A7 or SLC16A3 or SLC16A1 or SLC16A4 or SLC16A5 | -
HMR_6033 | acetate [extracellular] + L-lactate [cytosol] → acetate [cytosol] + L-lactate [extracellular] | several | - | SLC16A7 or SLC16A3 or SLC16A1 or SLC16A4 or SLC16A5 | -
HMR_6032 | acetate [cytosol] + propanoate [extracellular] → acetate [extracellular] + propanoate [cytosol] | several | - | SLC16A7 or SLC16A3 or SLC16A1 or SLC16A4 or SLC16A5 | -
(reversible) | acetate [extracellular] + pyruvate [cytosol] → acetate [cytosol] + pyruvate [extracellular] | several | - | SLC16A7 or SLC16A3 or SLC16A1 or SLC16A4 or SLC16A5 | -
HMR_6034 | acetate [cytosol] + butyrate [extracellular] → acetate [extracellular] + butyrate [cytosol] | several | - | SLC16A7 or SLC16A3 or SLC16A1 or SLC16A4 or SLC16A5 | -
(reversible) | acetate [extracellular] + formate [cytosol] → acetate [cytosol] + formate [extracellular] | several | - | SLC16A7 or SLC16A3 or SLC16A1 or SLC16A4 or SLC16A5 | -
HMR_6035 | acetate [cytosol] + retinoate [extracellular] → acetate [extracellular] + retinoate [cytosol] | several | - | SLC16A7 or SLC16A3 or SLC16A1 or SLC16A4 or SLC16A5 | -
(reversible) | acetate [extracellular] + propanoate [cytosol] → acetate [cytosol] + propanoate [extracellular] | several | - | SLC16A7 or SLC16A3 or SLC16A1 or SLC16A4 or SLC16A5 | -
HMR_8496 | acetate [cytosol] → acetate [Golgi apparatus] | several | - | SLC16A13 | -
(reversible) | acetate [Golgi apparatus] → acetate [cytosol] | several | - | SLC16A13 | -
(reversible) | acetate [cytosol] + AKG [extracellular] → acetate [extracellular] + AKG [cytosol] | several | - | SLC16A7 or SLC16A3 or SLC16A1 or SLC16A4 or SLC16A5 | -
(reversible) | acetate [extracellular] + butyrate [cytosol] → acetate [cytosol] + butyrate [extracellular] | several | - | SLC16A7 or SLC16A3 or SLC16A1 or SLC16A4 or SLC16A5 | -
(reversible) | acetate [cytosol] + L-lactate [extracellular] → acetate [extracellular] + L-lactate [cytosol] | several | - | SLC16A7 or SLC16A3 or SLC16A1 or SLC16A4 or SLC16A5 | -
(reversible) | acetate [extracellular] + retinoate [cytosol] → acetate [cytosol] + retinoate [extracellular] | several | - | SLC16A7 or SLC16A3 or SLC16A1 or SLC16A4 or SLC16A5 | -
HMR_6028 | AKG [cytosol] + retinoate [extracellular] → AKG [extracellular] + retinoate [cytosol] | several | - | SLC16A7 or SLC16A3 or SLC16A1 or SLC16A4 or SLC16A5 | -
(reversible) | AKG [extracellular] + pyruvate [cytosol] → AKG [cytosol] + pyruvate [extracellular] | several | - | SLC16A7 or SLC16A3 or SLC16A1 or SLC16A4 or SLC16A5 | -
HMR_6023 | AKG [cytosol] + formate [extracellular] → AKG [extracellular] + formate [cytosol] | several | - | SLC16A7 or SLC16A3 or SLC16A1 or SLC16A4 or SLC16A5 | -
(reversible) | AKG [extracellular] + formate [cytosol] → AKG [cytosol] + formate [extracellular] | several | - | SLC16A7 or SLC16A3 or SLC16A1 or SLC16A4 or SLC16A5 | -
HMR_6024 | AKG [cytosol] + propanoate [extracellular] → AKG [extracellular] + propanoate [cytosol] | several | - | SLC16A7 or SLC16A3 or SLC16A1 or SLC16A4 or SLC16A5 | -
(reversible) | AKG [extracellular] + propanoate [cytosol] → AKG [cytosol] + propanoate [extracellular] | several | - | SLC16A7 or SLC16A3 or SLC16A1 or SLC16A4 or SLC16A5 | -
HMR_6026 | AKG [cytosol] + L-lactate [extracellular] → AKG [extracellular] + L-lactate [cytosol] | several | - | SLC16A7 or SLC16A3 or SLC16A1 or SLC16A4 or SLC16A5 | -
(reversible) | acetoacetate [cytosol] + AKG [extracellular] → acetoacetate [extracellular] + AKG [cytosol] | several | - | SLC16A7 or SLC16A3 or SLC16A1 or SLC16A4 or SLC16A5 | -
(reversible) | acetoacetate [extracellular] + propanoate [cytosol] → acetoacetate [cytosol] + propanoate [extracellular] | several | - | SLC16A7 or SLC16A3 or SLC16A1 or SLC16A4 or SLC16A5 | -
(reversible) | acetoacetate [cytosol] + L-lactate [extracellular] → acetoacetate [extracellular] + L-lactate [cytosol] | several | - | SLC16A7 or SLC16A3 or SLC16A1 or SLC16A4 or SLC16A5 | -
(reversible) | acetoacetate [extracellular] + retinoate [cytosol] → acetoacetate [cytosol] + retinoate [extracellular] | several | - | SLC16A7 or SLC16A3 or SLC16A1 or SLC16A4 or SLC16A5 | -
HMR_6040 | formate [cytosol] + retinoate [extracellular] → formate [extracellular] + retinoate [cytosol] | several | - | SLC16A7 or SLC16A3 or SLC16A1 or SLC16A4 or SLC16A5 | -
HMR_6038 | formate [extracellular] + L-lactate [cytosol] → formate [cytosol] + L-lactate [extracellular] | several | - | SLC16A7 or SLC16A3 or SLC16A1 or SLC16A4 or SLC16A5 | -
HMR_6016 | formate [cytosol] + pyruvate [extracellular] → formate [extracellular] + pyruvate [cytosol] | several | - | SLC16A7 or SLC16A3 or SLC16A1 or SLC16A4 or SLC16A5 | -
HMR_6039 | butyrate [cytosol] + formate [extracellular] → butyrate [extracellular] + formate [cytosol] | several | - | SLC16A7 or SLC16A3 or SLC16A1 or SLC16A4 or SLC16A5 | -
HMR_6027 | AKG [cytosol] + butyrate [extracellular] → AKG [extracellular] + butyrate [cytosol] | several | - | SLC16A7 or SLC16A3 or SLC16A1 or SLC16A4 or SLC16A5 | -
(reversible) | AKG [extracellular] + L-lactate [cytosol] → AKG [cytosol] + L-lactate [extracellular] | several | - | SLC16A7 or SLC16A3 or SLC16A1 or SLC16A4 or SLC16A5 | -
HMR_4851 | AKG [cytosol] + succinate [mitochondria] → AKG [mitochondria] + succinate [cytosol] | several | - | SLC25A10 | -
HMR_6289 | AKG [mitochondria] + H+ [cytosol] + isocitrate [cytosol] → AKG [cytosol] + H+ [mitochondria] + isocitrate [mitochondria] | several | - | SLC25A1 | -
HMR_4852 | AKG [cytosol] + malate [mitochondria] → AKG [mitochondria] + malate [cytosol] | several | - | SLC25A11 | -
HMR_6293 | AKG [mitochondria] + cis-aconitate [cytosol] + H+ [cytosol] → AKG [cytosol] + cis-aconitate [mitochondria] + H+ [mitochondria] | several | - | SLC25A1 | -
HMR_6330 | AKG [cytosol] + Pi [mitochondria] → AKG [mitochondria] + Pi [cytosol] | several | - | SLC25A10 | -
(reversible) | AKG [mitochondria] + succinate [cytosol] → AKG [cytosol] + succinate [mitochondria] | several | - | SLC25A10 | -
HMR_6391 | AKG [cytosol] + GSH [mitochondria] → AKG [mitochondria] + GSH [cytosol] | several | - | SLC25A11 | -
(reversible) | AKG [mitochondria] + malate [cytosol] → AKG [cytosol] + malate [mitochondria] | several | - | SLC25A11 | -
HMR_0713 | AKG [cytosol] + isocitrate [peroxisome] → AKG [peroxisome] + isocitrate [cytosol] | several | - | HIF1A | -
HMR_6290 | H+ [cytosol] + isocitrate [cytosol] + succinate [mitochondria] → H+ [mitochondria] + isocitrate [mitochondria] + succinate [cytosol] | several | - | SLC25A1 | -
HMR_6277 | cis-aconitate [cytosol] + isocitrate [mitochondria] → cis-aconitate [mitochondria] + isocitrate [cytosol] | several | - | SLC25A1 | -
HMR_6298 | cis-aconitate [mitochondria] + PEP [cytosol] → cis-aconitate [cytosol] + PEP [mitochondria] | several | - | SLC25A1 | -
HMR_6276 | cis-aconitate [cytosol] + citrate [mitochondria] → cis-aconitate [mitochondria] + citrate [cytosol] | several | - | SLC25A1 | -
Mitochondrial Carrier (Mc) Tcdb:2.A.29.7.2 | AKG [cytosol] + cis-aconitate [mitochondria] → AKG [mitochondria] + cis-aconitate [cytosol] | several | - | SLC25A1 | -
(reversible) | AKG [mitochondria] + Pi [cytosol] → AKG [cytosol] + Pi [mitochondria] | several | - | SLC25A10 | -
Mitochondrial Carrier (Mc) Tcdb:2.A.29.7.2 | AKG [cytosol] + isocitrate [mitochondria] → AKG [mitochondria] + isocitrate [cytosol] | several | - | SLC25A1 | -
(reversible) | AKG [mitochondria] + GSH [cytosol] → AKG [cytosol] + GSH [mitochondria] | several | - | SLC25A11 | -
Mitochondrial Carrier (Mc) Tcdb:2.A.29.7.2 | AKG [cytosol] + citrate [mitochondria] → AKG [mitochondria] + citrate [cytosol] | several | - | SLC25A1 | -
Mitochondrial Carrier (Mc) Tcdb:2.A.29.7.2 (reversible) | AKG [mitochondria] + isocitrate [cytosol] → AKG [cytosol] + isocitrate [mitochondria] | several | - | SLC25A1 | -
(reversible) | 2-hydroxybutyrate [extracellular] + AKG [cytosol] → 2-hydroxybutyrate [cytosol] + AKG [extracellular] | several | - | SLC16A7 or SLC16A3 or SLC16A1 or SLC16A4 or SLC16A5 | -
(reversible) | AKG [extracellular] + butyrate [cytosol] → AKG [cytosol] + butyrate [extracellular] | several | - | SLC16A7 or SLC16A3 or SLC16A1 or SLC16A4 or SLC16A5 | -
HMR_6048 | butyrate [extracellular] + L-lactate [cytosol] → butyrate [cytosol] + L-lactate [extracellular] | several | - | SLC16A7 or SLC16A3 or SLC16A1 or SLC16A4 or SLC16A5 | -
HMR_6019 | butyrate [cytosol] + pyruvate [extracellular] → butyrate [extracellular] + pyruvate [cytosol] | several | - | SLC16A7 or SLC16A3 or SLC16A1 or SLC16A4 or SLC16A5 | -
Butyrate Transport via Proton Symport, Reversible | butyrate [extracellular] + H+ [extracellular] → butyrate [cytosol] + H+ [cytosol] | several | - | SLC16A1 | -
HMR_6043 | butyrate [cytosol] + propanoate [extracellular] → butyrate [extracellular] + propanoate [cytosol] | several | - | SLC16A7 or SLC16A3 or SLC16A1 or SLC16A4 or SLC16A5 | -
(reversible) | butyrate [extracellular] + pyruvate [cytosol] → butyrate [cytosol] + pyruvate [extracellular] | several | - | SLC16A7 or SLC16A3 or SLC16A1 or SLC16A4 or SLC16A5 | -
HMR_6051 | butyrate [cytosol] + retinoate [extracellular] → butyrate [extracellular] + retinoate [cytosol] | several | - | SLC16A7 or SLC16A3 or SLC16A1 or SLC16A4 or SLC16A5 | -
(reversible) | butyrate [extracellular] + formate [cytosol] → butyrate [cytosol] + formate [extracellular] | several | - | SLC16A7 or SLC16A3 or SLC16A1 or SLC16A4 or SLC16A5 | -
Butyrate Mitochondrial Transport via Proton Symport, Reversible | butyrate [cytosol] + H+ [cytosol] → H+ [mitochondria] + butyrate [mitochondria] | several | - | SLC16A1 | -
Butyrate Mitochondrial Transport via Proton Symport, Reversible (reversible) | H+ [mitochondria] + butyrate [mitochondria] → butyrate [cytosol] + H+ [cytosol] | several | - | SLC16A1 | -
(reversible) | acetoacetate [extracellular] + butyrate [cytosol] → acetoacetate [cytosol] + butyrate [extracellular] | several | - | SLC16A7 or SLC16A3 or SLC16A1 or SLC16A4 or SLC16A5 | -
(reversible) | butyrate [extracellular] + propanoate [cytosol] → butyrate [cytosol] + propanoate [extracellular] | several | - | SLC16A7 or SLC16A3 or SLC16A1 or SLC16A4 or SLC16A5 | -
(reversible) | butyrate [cytosol] + L-lactate [extracellular] → butyrate [extracellular] + L-lactate [cytosol] | several | - | SLC16A7 or SLC16A3 or SLC16A1 or SLC16A4 or SLC16A5 | -
(reversible) | butyrate [extracellular] + retinoate [cytosol] → butyrate [cytosol] + retinoate [extracellular] | several | - | SLC16A7 or SLC16A3 or SLC16A1 or SLC16A4 or SLC16A5 | -
Butyrate Transport via Proton Symport, Reversible (reversible) | butyrate [cytosol] + H+ [cytosol] → butyrate [extracellular] + H+ [extracellular] | several | - | SLC16A1 | -
(arm) | butyrate → pmet_HMR_0155 | extracellular | - | SLC27A1 or SLC27A3 or FABP1 or FABP5 or SLC27A4 or FABP6 | -
(No1) | 6.342e-06 prot_Q6PCB7 [extracellular] + pmet_HMR_0155 [extracellular] → butyrate [cytosol] | several | - | SLC27A1 | -
(reversible) (arm) | butyrate → pmet_HMR_0155_REV | cytosol | - | SLC27A1 or SLC27A3 or FABP1 or FABP5 or SLC27A4 or FABP6 | -
(reversible) (No1) | 6.342e-06 prot_Q6PCB7 [extracellular] + pmet_HMR_0155_REV [cytosol] → butyrate [extracellular] | several | - | SLC27A1 | -
(reversible) (No2) | 6.342e-06 prot_Q5K4L6 [extracellular] + pmet_HMR_0155_REV [cytosol] → butyrate [extracellular] | several | - | SLC27A3 | -
(reversible) (No3) | 6.342e-06 prot_P07148 [extracellular] + pmet_HMR_0155_REV [cytosol] → butyrate [extracellular] | several | - | FABP1 | -
(reversible) (No4) | 6.342e-06 prot_Q01469 [extracellular] + pmet_HMR_0155_REV [cytosol] → butyrate [extracellular] | several | - | FABP5 | -
(reversible) (No5) | 6.342e-06 prot_Q6P1M0 [extracellular] + pmet_HMR_0155_REV [cytosol] → butyrate [extracellular] | several | - | SLC27A4 | -
(reversible) (No6) | 6.342e-06 prot_P51161 [extracellular] + pmet_HMR_0155_REV [cytosol] → butyrate [extracellular] | several | - | FABP6 | -
(No2) | 6.342e-06 prot_Q5K4L6 [extracellular] + pmet_HMR_0155 [extracellular] → butyrate [cytosol] | several | - | SLC27A3 | -
(No3) | 6.342e-06 prot_P07148 [extracellular] + pmet_HMR_0155 [extracellular] → butyrate [cytosol] | several | - | FABP1 | -
(No4) | pmet_HMR_0155 [extracellular] + 6.342e-06 prot_Q01469 [extracellular] → butyrate [cytosol] | several | - | FABP5 | -
(No5) | 6.342e-06 prot_Q6P1M0 [extracellular] + pmet_HMR_0155 [extracellular] → butyrate [cytosol] | several | - | SLC27A4 | -
(No6) | pmet_HMR_0155 [extracellular] + 6.342e-06 prot_P51161 [extracellular] → butyrate [cytosol] | several | - | FABP6 | -
HMR_6044 | propanoate [cytosol] + retinoate [extracellular] → propanoate [extracellular] + retinoate [cytosol] | several | - | SLC16A7 or SLC16A3 or SLC16A1 or SLC16A4 or SLC16A5 | -
HMR_6037 | formate [cytosol] + propanoate [extracellular] → formate [extracellular] + propanoate [cytosol] | several | - | SLC16A7 or SLC16A3 or SLC16A1 or SLC16A4 or SLC16A5 | -
(reversible) | formate [extracellular] + pyruvate [cytosol] → formate [cytosol] + pyruvate [extracellular] | several | - | SLC16A7 or SLC16A3 or SLC16A1 or SLC16A4 or SLC16A5 | -
HMR_8670 | 2 chloride [extracellular] + formate [cytosol] → 2 chloride [cytosol] + formate [extracellular] | several | - | SLC26A6 | -
HMR_5990 | chloride [cytosol] + K+ [cytosol] → chloride [extracellular] + K+ [extracellular] | several | - | SLC12A7 or SLC12A4 or SLC12A6 | -
HMR_4956 | 2 chloride [extracellular] + K+ [extracellular] + Na+ [extracellular] → 2 chloride [cytosol] + K+ [cytosol] + Na+ [cytosol] | several | - | SLC12A2 | -
HMR_5454 | chloride [extracellular] + 2 Na+ [extracellular] + taurine [extracellular] → chloride [cytosol] + 2 Na+ [cytosol] + taurine [cytosol] | several | - | SLC6A6 | -
HMR_6525 | chloride [extracellular] + HCO3- [cytosol] → chloride [cytosol] + HCO3- [extracellular] | several | - | CELSR3 or SLC4A2 | -
Transport of Deoxycholate, Antiport with Bicarbonate | 3alpha,12alpha-dihydroxy-5beta-cholanate [cytosol] + HCO3- [extracellular] → HCO3- [cytosol] + 3alpha,12alpha-dihydroxy-5beta-cholanate [extracellular] | several | - | - | -
Transport of Deoxycholate, Antiport with Bicarbonate (reversible) | HCO3- [cytosol] + 3alpha,12alpha-dihydroxy-5beta-cholanate [extracellular] → 3alpha,12alpha-dihydroxy-5beta-cholanate [cytosol] + HCO3- [extracellular] | several | - | - | -
Transport of Deoxycholate | 3alpha,12alpha-dihydroxy-5beta-cholanate [cytosol] + ATP [cytosol] + H2O [cytosol] → ADP [cytosol] + H+ [cytosol] + Pi [cytosol] + 3alpha,12alpha-dihydroxy-5beta-cholanate [extracellular] | several | - | ABCC3 | -
Transport of Taurodeoxycholate, Antiport with Bicarbonate | HCO3- [extracellular] + taurodeoxycholate [cytosol] → HCO3- [cytosol] + taurodeoxycholate [extracellular] | several | - | - | -
HMR_1878 | HCO3- [cytosol] + taurocholate [extracellular] → HCO3- [extracellular] + taurocholate [cytosol] | several | - | SLCO4A1 or SLCO1B3 | -
Transport of 5Beta-Cholestane-3Alpha, 7Alpha, 12Alpha, 24S, 25-Pentol, Atiport with Bicarbonate | HCO3- [extracellular] + 5beta-cholestane-3alpha,7alpha,12alpha,24s,25-pentol [cytosol] → HCO3- [cytosol] + 5beta-cholestane-3alpha,7alpha,12alpha,24s,25-pentol [extracellular] | several | - | - | -
Transport of 5Beta-Cholestane-3Alpha, 7Alpha, 12Alpha, 24S, 25-Pentol, Atiport with Bicarbonate (reversible) | HCO3- [cytosol] + 5beta-cholestane-3alpha,7alpha,12alpha,24s,25-pentol [extracellular] → HCO3- [extracellular] + 5beta-cholestane-3alpha,7alpha,12alpha,24s,25-pentol [cytosol] | several | - | - | -
Transport of 5Beta-Cholestane-3Alpha, 7Alpha, 12Alpha, 24S, 25-Pentol, Active Transport | ATP [cytosol] + H2O [cytosol] + 5beta-cholestane-3alpha,7alpha,12alpha,24s,25-pentol [cytosol] → ADP [cytosol] + H+ [cytosol] + Pi [cytosol] + 5beta-cholestane-3alpha,7alpha,12alpha,24s,25-pentol [extracellular] | several | - | ABCC3 | -
(reversible) | glutathionyl-leukotriene C4 [extracellular] + HCO3- [extracellular] + noradrenaline [cytosol] → glutathionyl-leukotriene C4 [cytosol] + HCO3- [cytosol] + noradrenaline [extracellular] | several | - | SLCO1B3 | -
HMR_1898 | glutathionyl-leukotriene C4 [cytosol] + HCO3- [cytosol] + noradrenaline [extracellular] → glutathionyl-leukotriene C4 [extracellular] + HCO3- [extracellular] + noradrenaline [cytosol] | several | - | SLCO1B3 | -
(reversible) | glutathionyl-leukotriene C4 [extracellular] + HCO3- [extracellular] + serotonin [cytosol] → glutathionyl-leukotriene C4 [cytosol] + HCO3- [cytosol] + serotonin [extracellular] | several | - | SLCO1B3 | -
HMR_1901 | glutathionyl-leukotriene C4 [cytosol] + HCO3- [cytosol] + serotonin [extracellular] → glutathionyl-leukotriene C4 [extracellular] + HCO3- [extracellular] + serotonin [cytosol] | several | - | SLCO1B3 | -
(reversible) | acetylcholine [cytosol] + glutathionyl-leukotriene C4 [extracellular] + HCO3- [extracellular] → acetylcholine [extracellular] + glutathionyl-leukotriene C4 [cytosol] + HCO3- [cytosol] | several | - | SLCO1B3 | -
HMR_1904 | acetylcholine [extracellular] + glutathionyl-leukotriene C4 [cytosol] + HCO3- [cytosol] → acetylcholine [cytosol] + glutathionyl-leukotriene C4 [extracellular] + HCO3- [extracellular] | several | - | SLCO1B3 | -
HMR_6245 | acetylcholine [cytosol] → acetylcholine [extracellular] | several | - | SLC22A3 | -
HMR_1905 | acetylcholine [extracellular] + HCO3- [cytosol] + S-glutathionyl-2-4-dinitrobenzene [cytosol] → acetylcholine [cytosol] + HCO3- [extracellular] + S-glutathionyl-2-4-dinitrobenzene [extracellular] | several | - | SLCO1B3 | -
(reversible) | acetylcholine [cytosol] + HCO3- [extracellular] + S-glutathionyl-2-4-dinitrobenzene [extracellular] → acetylcholine [extracellular] + HCO3- [cytosol] + S-glutathionyl-2-4-dinitrobenzene [cytosol] | several | - | SLCO1B3 | -
HMR_1906 | acetylcholine [extracellular] + HCO3- [cytosol] + S-glutathionyl-ethacrynic acid [cytosol] → acetylcholine [cytosol] + HCO3- [extracellular] + S-glutathionyl-ethacrynic acid [extracellular] | several | - | SLCO1B3 | -
(reversible) | acetylcholine [cytosol] + HCO3- [extracellular] + S-glutathionyl-ethacrynic acid [extracellular] → acetylcholine [extracellular] + HCO3- [cytosol] + S-glutathionyl-ethacrynic acid [cytosol] | several | - | SLCO1B3 | -
(reversible) | acetylcholine [extracellular] → acetylcholine [cytosol] | several | - | SLC22A3 | -
HMR_1899 | HCO3- [cytosol] + noradrenaline [extracellular] + S-glutathionyl-2-4-dinitrobenzene [cytosol] → HCO3- [extracellular] + noradrenaline [cytosol] + S-glutathionyl-2-4-dinitrobenzene [extracellular] | several | - | SLCO1B3 | -
(reversible) | HCO3- [extracellular] + noradrenaline [cytosol] + S-glutathionyl-2-4-dinitrobenzene [extracellular] → HCO3- [cytosol] + noradrenaline [extracellular] + S-glutathionyl-2-4-dinitrobenzene [cytosol] | several | - | SLCO1B3 | -
HMR_1900 | HCO3- [cytosol] + noradrenaline [extracellular] + S-glutathionyl-ethacrynic acid [cytosol] → HCO3- [extracellular] + noradrenaline [cytosol] + S-glutathionyl-ethacrynic acid [extracellular] | several | - | SLCO1B3 | -
(reversible) | HCO3- [extracellular] + noradrenaline [cytosol] + S-glutathionyl-ethacrynic acid [extracellular] → HCO3- [cytosol] + noradrenaline [extracellular] + S-glutathionyl-ethacrynic acid [cytosol] | several | - | SLCO1B3 | -
HMR_1902 | HCO3- [cytosol] + serotonin [extracellular] + S-glutathionyl-2-4-dinitrobenzene [cytosol] → HCO3- [extracellular] + serotonin [cytosol] + S-glutathionyl-2-4-dinitrobenzene [extracellular] | several | - | SLCO1B3 | -
(reversible) | HCO3- [extracellular] + serotonin [cytosol] + S-glutathionyl-2-4-dinitrobenzene [extracellular] → HCO3- [cytosol] + serotonin [extracellular] + S-glutathionyl-2-4-dinitrobenzene [cytosol] | several | - | SLCO1B3 | -
HMR_1903 | HCO3- [cytosol] + serotonin [extracellular] + S-glutathionyl-ethacrynic acid [cytosol] → HCO3- [extracellular] + serotonin [cytosol] + S-glutathionyl-ethacrynic acid [extracellular] | several | - | SLCO1B3 | -
(reversible) | HCO3- [extracellular] + serotonin [cytosol] + S-glutathionyl-ethacrynic acid [extracellular] → HCO3- [cytosol] + serotonin [extracellular] + S-glutathionyl-ethacrynic acid [cytosol] | several | - | SLCO1B3 | -
HMR_1907 | dopamine [extracellular] + glutathionyl-leukotriene C4 [cytosol] + HCO3- [cytosol] → dopamine [cytosol] + glutathionyl-leukotriene C4 [extracellular] + HCO3- [extracellular] | several | - | SLCO1B3 | -
HMR_6732 | dopamine [cytosol] → dopamine [extracellular] | several | - | SLC22A3 or SLC29A4 | -
HMR_1908 | dopamine [extracellular] + HCO3- [cytosol] + S-glutathionyl-2-4-dinitrobenzene [cytosol] → dopamine [cytosol] + HCO3- [extracellular] + S-glutathionyl-2-4-dinitrobenzene [extracellular] | several | - | SLCO1B3 | -
HMR_7636 | 2 ATP [cytosol] + 3 dopamine [cytosol] + 2 H2O [cytosol] → 2 ADP [cytosol] + 3 dopamine [extracellular] + 2 Pi [cytosol] | several | - | SLC18A2 | -
HMR_1909 | dopamine [extracellular] + HCO3- [cytosol] + S-glutathionyl-ethacrynic acid [cytosol] → dopamine [cytosol] + HCO3- [extracellular] + S-glutathionyl-ethacrynic acid [extracellular] | several | - | SLCO1B3 | -
Secretion of Dopamine via Secretory Vesicle (ATP Driven) | ATP [cytosol] + dopamine [cytosol] + H2O [cytosol] → ADP [cytosol] + dopamine [extracellular] + H+ [cytosol] + Pi [cytosol] | several | 2.1.1.6 | SLC18A2 | -
Dopa Transport by Ent4 | dopamine [extracellular] + H+ [extracellular] → dopamine [cytosol] + H+ [cytosol] | several | - | SLC29A4 | -
(reversible) | dopamine [cytosol] + glutathionyl-leukotriene C4 [extracellular] + HCO3- [extracellular] → dopamine [extracellular] + glutathionyl-leukotriene C4 [cytosol] + HCO3- [cytosol] | several | - | SLCO1B3 | -
(reversible) | dopamine [extracellular] → dopamine [cytosol] | several | - | SLC22A3 or SLC29A4 | -
(reversible) | dopamine [cytosol] + HCO3- [extracellular] + S-glutathionyl-2-4-dinitrobenzene [extracellular] → dopamine [extracellular] + HCO3- [cytosol] + S-glutathionyl-2-4-dinitrobenzene [cytosol] | several | - | SLCO1B3 | -
HMR_1914 | HCO3- [cytosol] + sulfate [extracellular] → HCO3- [extracellular] + sulfate [cytosol] | several | - | SLC26A1 or SLC26A2 | -
(reversible) | dopamine [cytosol] + HCO3- [extracellular] + S-glutathionyl-ethacrynic acid [extracellular] → dopamine [extracellular] + HCO3- [cytosol] + S-glutathionyl-ethacrynic acid [cytosol] | several | - | SLCO1B3 | -
HMR_4946 | 2 HCO3- [cytosol] + sulfate [extracellular] → 2 HCO3- [extracellular] + sulfate [cytosol] | several | - | SLC26A1 or SLC26A2 | -
(reversible) | glutathionyl-leukotriene C4 [extracellular] + HCO3- [extracellular] + lithocholate [cytosol] → glutathionyl-leukotriene C4 [cytosol] + HCO3- [cytosol] + lithocholate [extracellular] | several | - | SLCO1A2 and SLCO1B3 | -
HMR_5443 | ATP [cytosol] + glutathionyl-leukotriene C4 [cytosol] + H2O [cytosol] → ADP [cytosol] + glutathionyl-leukotriene C4 [extracellular] + Pi [cytosol] | several | - | ABCC5 | -
(reversible) | glutathionyl-leukotriene C4 [extracellular] + glycoursodeoxycholate [cytosol] + HCO3- [extracellular] → glutathionyl-leukotriene C4 [cytosol] + glycoursodeoxycholate [extracellular] + HCO3- [cytosol] | several | - | SLCO1A2 and SLCO1B3 | -
HMR_6068 | glutathionyl-leukotriene C4 [cytosol] + HCO3- [cytosol] + lithocholate [extracellular] → glutathionyl-leukotriene C4 [extracellular] + HCO3- [extracellular] + lithocholate [cytosol] | several | - | SLCO1A2 and SLCO1B3 | -
(reversible) | HCO3- [extracellular] + S-glutathionyl-ethacrynic acid [extracellular] + tauroursodeoxycholate [cytosol] → HCO3- [cytosol] + S-glutathionyl-ethacrynic acid [cytosol] + tauroursodeoxycholate [extracellular] | several | - | SLCO1A2 and SLCO1B3 | -
HMR_5432 | HCO3- [cytosol] + Na+ [cytosol] → HCO3- [extracellular] + Na+ [extracellular] | several | - | SLC4A7 | -
(reversible) | HCO3- [extracellular] + S-glutathionyl-ethacrynic acid [extracellular] + sulfotaurolithocholate [cytosol] → HCO3- [cytosol] + S-glutathionyl-ethacrynic acid [cytosol] + sulfotaurolithocholate [extracellular] | several | - | SLCO1A2 and SLCO1B3 | -
HMR_5448 | HCO3- [cytosol] + 2 Na+ [cytosol] → HCO3- [extracellular] + 2 Na+ [extracellular] | several | - | SLC4A4 | -
12-Dehydrocholic acid transport via bicarbonate countertransport (reversible) | HCO3- [extracellular] + 12-Dehydrocholic acid; 12-Oxodeoxycholic acid; 12oxo-3alpha,7alpha-Dihydroxy-5beta-cholan-24-oic acid [cytosol] → HCO3- [cytosol] + 12-Dehydrocholic acid; 12-Oxodeoxycholic acid; 12oxo-3alpha,7alpha-Dihydroxy-5beta-cholan-24-oic acid [extracellular] | several | - | SLCO1B3 or SLC51A | -
12-Dehydrocholic acid transport via bicarbonate countertransport | HCO3- [cytosol] + 12-Dehydrocholic acid; 12-Oxodeoxycholic acid; 12oxo-3alpha,7alpha-Dihydroxy-5beta-cholan-24-oic acid [extracellular] → HCO3- [extracellular] + 12-Dehydrocholic acid; 12-Oxodeoxycholic acid; 12oxo-3alpha,7alpha-Dihydroxy-5beta-cholan-24-oic acid [cytosol] | several | - | SLCO1B3 or SLC51A | -
12-Dehydrocholic acid ABC bile acid transporter | ATP [cytosol] + H2O [cytosol] + 12-Dehydrocholic acid; 12-Oxodeoxycholic acid; 12oxo-3alpha,7alpha-Dihydroxy-5beta-cholan-24-oic acid [cytosol] → ADP [cytosol] + H+ [cytosol] + Pi [cytosol] + 12-Dehydrocholic acid; 12-Oxodeoxycholic acid; 12oxo-3alpha,7alpha-Dihydroxy-5beta-cholan-24-oic acid [extracellular] | several | - | ABCC3 or ABCC4 | -
3-Dehydrochenodeoxycholic acid transport via bicarbonate countertransport (reversible) | HCO3- [extracellular] + 3-Dehydrochenodeoxychollyc acid; 7oxo-3alpha-hydroxy-5beta-cholan-24-oic acid [cytosol] → HCO3- [cytosol] + 3-Dehydrochenodeoxychollyc acid; 7oxo-3alpha-hydroxy-5beta-cholan-24-oic acid [extracellular] | several | - | SLCO1B3 or SLC51A | -
3-Dehydrochenodeoxycholic acid transport via bicarbonate countertransport | HCO3- [cytosol] + 3-Dehydrochenodeoxychollyc acid; 7oxo-3alpha-hydroxy-5beta-cholan-24-oic acid [extracellular] → HCO3- [extracellular] + 3-Dehydrochenodeoxychollyc acid; 7oxo-3alpha-hydroxy-5beta-cholan-24-oic acid [cytosol] | several | - | SLCO1B3 or SLC51A | -
3-Dehydrochenodeoxycholic acid ABC bile acid transporter | ATP [cytosol] + H2O [cytosol] + 3-Dehydrochenodeoxychollyc acid; 7oxo-3alpha-hydroxy-5beta-cholan-24-oic acid [cytosol] → ADP [cytosol] + H+ [cytosol] + Pi [cytosol] + 3-Dehydrochenodeoxychollyc acid; 7oxo-3alpha-hydroxy-5beta-cholan-24-oic acid [extracellular] | several | - | ABCC3 or ABCC4 | -
3-Dehydrocholic acid  transport via bicarbonate countertransport (reversible) | HCO3- [extracellular] + 3-Dehydrocholic acid; 3oxo-7alpha,12alpha-Dihydroxy-5beta-cholan-24-oic acid [cytosol] → HCO3- [cytosol] + 3-Dehydrocholic acid; 3oxo-7alpha,12alpha-Dihydroxy-5beta-cholan-24-oic acid [extracellular] | several | - | SLCO1B3 or SLC51A | -
3-Dehydrocholic acid  transport via bicarbonate countertransport | HCO3- [cytosol] + 3-Dehydrocholic acid; 3oxo-7alpha,12alpha-Dihydroxy-5beta-cholan-24-oic acid [extracellular] → HCO3- [extracellular] + 3-Dehydrocholic acid; 3oxo-7alpha,12alpha-Dihydroxy-5beta-cholan-24-oic acid [cytosol] | several | - | SLCO1B3 or SLC51A | -
3-Dehydrocholic acid  ABC bile acid transporter | ATP [cytosol] + H2O [cytosol] + 3-Dehydrocholic acid; 3oxo-7alpha,12alpha-Dihydroxy-5beta-cholan-24-oic acid [cytosol] → ADP [cytosol] + H+ [cytosol] + Pi [cytosol] + 3-Dehydrocholic acid; 3oxo-7alpha,12alpha-Dihydroxy-5beta-cholan-24-oic acid [extracellular] | several | - | ABCC3 or ABCC4 | -
3-dehydro-deoxycholic acid transport via bicarbonate countertransport (reversible) | HCO3- [extracellular] + 3-dehydro-Deoxycholate [cytosol] → HCO3- [cytosol] + 3-dehydro-Deoxycholate [extracellular] | several | - | SLCO1B3 or SLC51A | -
3-dehydro-deoxycholic acid transport via bicarbonate countertransport | HCO3- [cytosol] + 3-dehydro-Deoxycholate [extracellular] → HCO3- [extracellular] + 3-dehydro-Deoxycholate [cytosol] | several | - | SLCO1B3 or SLC51A | -
3-dehydro-deoxycholic acid ABC bile acid transporter | ATP [cytosol] + H2O [cytosol] + 3-dehydro-Deoxycholate [cytosol] → ADP [cytosol] + H+ [cytosol] + Pi [cytosol] + 3-dehydro-Deoxycholate [extracellular] | several | - | ABCC3 | -
3-dehydro-lithocholic acid transport via bicarbonate countertransport (reversible) | HCO3- [extracellular] + 3-dehydro-Lithocholate [cytosol] → HCO3- [cytosol] + 3-dehydro-Lithocholate [extracellular] | several | - | SLCO1B3 or SLC51A | -
3-dehydro-lithocholic acid transport via bicarbonate countertransport | HCO3- [cytosol] + 3-dehydro-Lithocholate [extracellular] → HCO3- [extracellular] + 3-dehydro-Lithocholate [cytosol] | several | - | SLCO1B3 or SLC51A | -
3-dehydro-lithocholic acid ABC bile acid transporter | ATP [cytosol] + H2O [cytosol] + 3-dehydro-Lithocholate [cytosol] → ADP [cytosol] + H+ [cytosol] + Pi [cytosol] + 3-dehydro-Lithocholate [extracellular] | several | - | ABCC3 | -
7-Dehydrochenodeoxycholic acid transport via bicarbonate countertransport (reversible) | HCO3- [extracellular] + 7-Dehydrochenodeoxycholic acid; 7oxo-3alpha-hydroxy-5beta-cholan-24-oic acid [cytosol] → HCO3- [cytosol] + 7-Dehydrochenodeoxycholic acid; 7oxo-3alpha-hydroxy-5beta-cholan-24-oic acid [extracellular] | several | - | SLCO1B3 or SLC51A | -
7-Dehydrochenodeoxycholic acid transport via bicarbonate countertransport | HCO3- [cytosol] + 7-Dehydrochenodeoxycholic acid; 7oxo-3alpha-hydroxy-5beta-cholan-24-oic acid [extracellular] → HCO3- [extracellular] + 7-Dehydrochenodeoxycholic acid; 7oxo-3alpha-hydroxy-5beta-cholan-24-oic acid [cytosol] | several | - | SLCO1B3 or SLC51A | -
7-Dehydrochenodeoxycholic acid ABC bile acid transporter | ATP [cytosol] + H2O [cytosol] + 7-Dehydrochenodeoxycholic acid; 7oxo-3alpha-hydroxy-5beta-cholan-24-oic acid [cytosol] → ADP [cytosol] + H+ [cytosol] + Pi [cytosol] + 7-Dehydrochenodeoxycholic acid; 7oxo-3alpha-hydroxy-5beta-cholan-24-oic acid [extracellular] | several | - | ABCC3 or ABCC4 | -
7-Dehydrocholic acid transport via bicarbonate countertransport (reversible) | HCO3- [extracellular] + 7-Dehydrocholic acid; 7-Oxodeoxycholic acid; 7oxo-3alpha,12alpha-Dihydroxy-5beta-cholan-24-oic acid [cytosol] → HCO3- [cytosol] + 7-Dehydrocholic acid; 7-Oxodeoxycholic acid; 7oxo-3alpha,12alpha-Dihydroxy-5beta-cholan-24-oic acid [extracellular] | several | - | SLCO1B3 or SLC51A | -
7-Dehydrocholic acid transport via bicarbonate countertransport | HCO3- [cytosol] + 7-Dehydrocholic acid; 7-Oxodeoxycholic acid; 7oxo-3alpha,12alpha-Dihydroxy-5beta-cholan-24-oic acid [extracellular] → HCO3- [extracellular] + 7-Dehydrocholic acid; 7-Oxodeoxycholic acid; 7oxo-3alpha,12alpha-Dihydroxy-5beta-cholan-24-oic acid [cytosol] | several | - | SLCO1B3 or SLC51A | -
7-Dehydrocholic acid ABC bile acid transporter | ATP [cytosol] + H2O [cytosol] + 7-Dehydrocholic acid; 7-Oxodeoxycholic acid; 7oxo-3alpha,12alpha-Dihydroxy-5beta-cholan-24-oic acid [cytosol] → ADP [cytosol] + H+ [cytosol] + Pi [cytosol] + 7-Dehydrocholic acid; 7-Oxodeoxycholic acid; 7oxo-3alpha,12alpha-Dihydroxy-5beta-cholan-24-oic acid [extracellular] | several | - | ABCC3 or ABCC4 | -
Cholic acid 3-sulfate transport via bicarbonate countertransport (reversible) | HCO3- [extracellular] + Cholic acid 3-sulfate [cytosol] → HCO3- [cytosol] + Cholic acid 3-sulfate [extracellular] | several | - | SLCO1B3 | -
Cholic acid 3-sulfate transport via bicarbonate countertransport | HCO3- [cytosol] + Cholic acid 3-sulfate [extracellular] → HCO3- [extracellular] + Cholic acid 3-sulfate [cytosol] | several | - | SLCO1B3 | -
Cholic acid 3-sulfate ABC bile acid transporter | ATP [cytosol] + H2O [cytosol] + Cholic acid 3-sulfate [cytosol] → ADP [cytosol] + H+ [cytosol] + Pi [cytosol] + Cholic acid 3-sulfate [extracellular] | several | - | ABCC3 or ABCG2 or ABCC4 | -
Chenodeoxycholic acid 3-sulfate transport via bicarbonate countertransport (reversible) | HCO3- [extracellular] + sulfochenodeoxycholate [cytosol] → HCO3- [cytosol] + sulfochenodeoxycholate [extracellular] | several | - | SLCO1B3 | -
HMR_6082 | HCO3- [cytosol] + S-glutathionyl-ethacrynic acid [cytosol] + tauroursodeoxycholate [extracellular] → HCO3- [extracellular] + S-glutathionyl-ethacrynic acid [extracellular] + tauroursodeoxycholate [cytosol] | several | - | SLCO1A2 and SLCO1B3 | -
Coprostanol transport via bicarbonate countertransport (reversible) | HCO3- [extracellular] + Coprostanol [cytosol] → HCO3- [cytosol] + Coprostanol [extracellular] | several | - | SLCO1B3 or SLC51A | -
Coprostanol transport via bicarbonate countertransport | HCO3- [cytosol] + Coprostanol [extracellular] → HCO3- [extracellular] + Coprostanol [cytosol] | several | - | SLCO1B3 or SLC51A | -
Coprostanol ABC bile acid transporter | ATP [cytosol] + H2O [cytosol] + Coprostanol [cytosol] → ADP [cytosol] + H+ [cytosol] + Pi [cytosol] + Coprostanol [extracellular] | several | - | ABCC3 or ABCC4 | -
Deoxycholic acid 3-sulfate transport via bicarbonate countertransport (reversible) | HCO3- [extracellular] + Deoxycholic acid 3-sulfate [cytosol] → HCO3- [cytosol] + Deoxycholic acid 3-sulfate [extracellular] | several | - | SLCO1B3 | -
Deoxycholic acid 3-sulfate transport via bicarbonate countertransport | HCO3- [cytosol] + Deoxycholic acid 3-sulfate [extracellular] → HCO3- [extracellular] + Deoxycholic acid 3-sulfate [cytosol] | several | - | SLCO1B3 | -
Deoxycholic acid 3-sulfate ABC bile acid transporter | ATP [cytosol] + H2O [cytosol] + Deoxycholic acid 3-sulfate [cytosol] → ADP [cytosol] + H+ [cytosol] + Pi [cytosol] + Deoxycholic acid 3-sulfate [extracellular] | several | - | ABCC3 or ABCG2 or ABCC4 | -
Glycocholic acid 3-sulfate transport via bicarbonate countertransport (reversible) | HCO3- [extracellular] + Glycocholic acid 3-sulfate [cytosol] → HCO3- [cytosol] + Glycocholic acid 3-sulfate [extracellular] | several | - | SLCO1B3 | -
Glycocholic acid 3-sulfate transport via bicarbonate countertransport | HCO3- [cytosol] + Glycocholic acid 3-sulfate [extracellular] → HCO3- [extracellular] + Glycocholic acid 3-sulfate [cytosol] | several | - | SLCO1B3 | -
Glycocholic acid 3-sulfate ABC bile acid transporter | ATP [cytosol] + H2O [cytosol] + Glycocholic acid 3-sulfate [cytosol] → ADP [cytosol] + H+ [cytosol] + Pi [cytosol] + Glycocholic acid 3-sulfate [extracellular] | several | - | ABCC3 or ABCG2 or ABCC4 | -
Glycochenodeoxycholic acid 3-sulfate via bicarbonate countertransport (reversible) | HCO3- [extracellular] + Glycochenodeoxycholic acid 3-sulfate [cytosol] → HCO3- [cytosol] + Glycochenodeoxycholic acid 3-sulfate [extracellular] | several | - | SLCO1B3 | -